AGORA2 Escherichia coli O103H2 str CVM9450: Fructose and mannose metabolism
Organism: Escherichia coli O103H2 str CVM9450
29 reactions and 51 genes.

reaction | equation | compartment | EC | gene rule | PMID
AMPGPH: alpha-D-mannosyl-3-phosphoglycerate phosphohydrolase | 2-(alpha-D-Mannosyl)-3-phosphoglycerate + H2O <=> H+ + 2(alpha-D-Mannosyl)-D-glycerate + phosphate | cytosol | - | WP_000213425.1 | -
ETLPT: ATP:erythritol 4-phosphotransferase | ATP + Erythritol <=> ADP + D-Erythritol 4-phosphate | cytosol | - | WP_000136788.1 or BD93_RS10420 | -
FBP26: Fructose-2, 6-Bisphosphate 2-Phosphatase | beta-D-fructofuranose 2,6-bisphosphate(4-) + H2O => D-Fructose 6-phosphate + phosphate | cytosol | 3.1.3.46 | BD93_RS24455 | -
ADP1P: ADP:D-fructose-6-phosphate 1-phosphotransferase | ADP + D-Fructose 6-phosphate <=> AMP + D-Fructose 1,6-bisphosphate + H+ | cytosol | - | BD93_RS07555 or WP_001435128.1 or WP_000621661.1 or WP_000350265.1 or BD93_RS03405 | -
M1PD: mannitol-1-phosphate 5-dehydrogenase | D-Mannitol 1-phosphate + NAD+ <=> D-Fructose 6-phosphate + H+ + NADH | cytosol | 1.1.1.17 | (BD93_RS04160 or WP_071529661.1 or WP_000645405.1 or WP_071525581.1) or (WP_071529661.1 or BD93_RS04160 or WP_071525581.1 or WP_000645405.1) | -
MAN6PI: Mannose-6-Phosphate Isomerase | D-Mannose 6-phosphate <=> D-Fructose 6-phosphate | cytosol | 5.3.1.8 | BD93_RS18140 or BD93_RS18780 or WP_001170701.1 | -
SBTPD: sorbitol-6-phosphate dehydrogenase | NAD+ + D-Sorbitol 6-phosphate <=> D-Fructose 6-phosphate + H+ + NADH | cytosol | 1.1.1.140 | BD93_RS26020 or BD93_RS26020 | -
FCI: L-fucose isomerase | L-fucose <=> L-fuculose | cytosol | 5.3.1.25 | BD93_RS25500 or WP_000724173.1 | -
FCLK: L-fuculokinase | ATP + L-fuculose => ADP + L-Fuculose 1-phosphate + H+ | cytosol | 2.7.1.51 | (BD93_RS25495 or WP_000808376.1) or WP_001171691.1 | -
FCLPA: L-fuculose 1-phosphate aldolase | L-Fuculose 1-phosphate <=> Dihydroxyacetone phosphate + (S)-lactaldehyde | cytosol | 4.1.2.17 | BD93_RS25510 or BD93_RS14840 | -
FBA2: D-Fructose 1-Phosphate D-Glyceraldehyde-3-Phosphate-Lyase | D-Fructose 1-phosphate <=> Dihydroxyacetone phosphate + D-Glyceraldehyde | cytosol | 4.1.2.13 | BD93_RS24780 | -
RMPA: Rhamnulose-1-phosphate aldolase | L-Rhamnulose 1-phosphate <=> Dihydroxyacetone phosphate + (S)-lactaldehyde | cytosol | 4.1.2.19 | WP_001179764.1 or BD93_RS10540 | -
TRIOK: Triokinase | ATP + D-Glyceraldehyde => ADP + Glyceraldehyde 3-phosphate + H+ | cytosol | 2.7.1.28 | WP_001298991.1 or BD93_RS07300 | -
FK: Fucokinase | ATP + L-fucose => ADP + L-Fucose 1-phosphate + H+ | cytosol | 2.7.1.52 | WP_000091263.1 or BD93_RS12480 | -
MAN1PT2: Mannose-1-Phosphate Guanylyltransferase (GDP) | GDP + H+ + D-Mannose 1-phosphate => GDP-alpha-D-mannose(2-) + phosphate | cytosol | 2.7.7.22 | BD93_RS18780 or BD93_RS18780 | -
GMAND: GDP-D-Mannose Dehydratase | GDP-alpha-D-mannose(2-) => GDP-4-dehydro-6-deoxy-alpha-D-mannose(2-) + H2O | cytosol | 4.2.1.47 | BD93_RS18800 or WP_000048190.1 | -
GFUCS: GDP-L-Fucose Synthase | GDP-4-dehydro-6-deoxy-alpha-D-mannose(2-) + H+ + NADPH => GDP-L-fucose(2-) + NADP+ | cytosol | 1.1.1.271 | BD93_RS18795 | -
MANA4: Alpha-galactosidase (EC 3.2.1.22) | H2O + mannotriose (beta-1,4) <=> D-Galactose + Melibiose | cytosol | 3.2.1.22 | BD93_RS01140 | -
MNLP: mannitol 1 phosphatase | H2O + D-Mannitol 1-phosphate => D-Mannitol + phosphate | cytosol | - | BD93_RS06765 | -
MNLOR: mannitol:NAD+ 1-oxidoreductase | D-Mannitol + NAD+ <=> H+ + D-Mannose + NADH | cytosol | - | WP_000228389.1 | -
HEX4: Hexokinase (D-Mannose:ATP) | ATP + D-Mannose => ADP + H+ + D-Mannose 6-phosphate | cytosol | 2.7.1.1, 2.7.1.7 | - | -
PMANM: Phosphomannomutase | D-Mannose 1-phosphate <=> D-Mannose 6-phosphate | cytosol | 5.4.2.8 | BD93_RS18775 | -
RMI: L-rhamnose isomerase | L-Rhamnose <=> L-Rhamnulose | cytosol | 5.3.1.14 | (BD93_RS10535 or WP_001300077.1) or (WP_001300077.1 or BD93_RS10535) | -
RMK: rhamnulokinase | ATP + L-Rhamnulose => ADP + H+ + L-Rhamnulose 1-phosphate | cytosol | 2.7.1.5 | BD93_RS10530 or WP_000144076.1 | -
SCALDOR: salicylaldehyde:NAD+ oxidoreductase | H2O + NAD+ + Salicylaldehyde <=> 2 H+ + NADH + Salicylic acid, o-Hydroxybenzoic acid | cytosol | - | WP_001289165.1 or WP_000799956.1 or BD93_RS08910 | -
SRBL1PR: L-sorbose 1-phosphate reductase | NADPH + L-Sorbose 1-phosphate <=> NADP+ + D-Sorbitol 6-phosphate | cytosol | 1.1.1.- | WP_000853221.1 | -
XYLI2: xylose isomerase | D-glucose <=> D-Fructose | cytosol | 5.3.1.5 | (WP_001149592.1 or BD93_RS13910) or (BD93_RS01630 or WP_000790009.1) | -
HEX7: Hexokinase (D-Fructose:ATP) | ATP + D-Fructose => ADP + D-Fructose 6-phosphate + H+ | cytosol | 2.7.1.1, 2.7.1.4 | - | -
KHK: Ketohexokinase | ATP + D-Fructose => ADP + D-Fructose 1-phosphate + H+ | cytosol | 2.7.1.3 | BD93_RS00865 | -

Genes: BD93_RS07555, WP_001435128.1, WP_000621661.1, WP_000350265.1, BD93_RS03405, WP_000213425.1, WP_000136788.1, BD93_RS10420, BD93_RS24780, BD93_RS24455, BD93_RS25500, WP_000724173.1, BD93_RS25495, WP_000808376.1, WP_001171691.1, BD93_RS25510, BD93_RS14840, WP_000091263.1, BD93_RS12480, BD93_RS18795, BD93_RS18800, WP_000048190.1, BD93_RS00865, BD93_RS04160, WP_071529661.1, WP_000645405.1, WP_071525581.1, BD93_RS18780, BD93_RS18140, WP_001170701.1, BD93_RS01140, WP_000228389.1, BD93_RS06765, BD93_RS18775, BD93_RS10535, WP_001300077.1, BD93_RS10530, WP_000144076.1, WP_001179764.1, BD93_RS10540, BD93_RS26020, WP_001289165.1, WP_000799956.1, BD93_RS08910, WP_000853221.1, WP_001298991.1, BD93_RS07300, WP_001149592.1, BD93_RS13910, BD93_RS01630, WP_000790009.1